# Styrene degradation - Gluconacetobacter diazotrophicus PA1 5 (JGI)
KEGG pathway gdj00643
Organism: Gluconacetobacter diazotrophicus PA1 5 (JGI) (Prokaryotes > Bacteria > Alphaproteobacteria > Gluconacetobacter)
Derived from the reference map by orthology, which does not show that the pathway is active here.
Class: Metabolism > Xenobiotics biodegradation and metabolism

## Reactions
* Acrylamide => Acrylic acid. Acrylic acid + Ammonia <=> Acrylamide + H2O (R05551, EC 3.5.1.4). Catalysed by amidase: Gdia_2754.
* 2-Phenylacetamide => Phenylacetic acid. 2-Phenylacetamide + H2O <=> Phenylacetic acid + Ammonia (R02540, EC 3.5.1.4). Catalysed by amidase: Gdia_2754.
* Phenylacetonitrile => Phenylacetic acid. Phenylacetonitrile + 2 H2O <=> Phenylacetic acid + Ammonia (R07855, EC 3.5.5.1). Catalysed by nitrilase: Gdia_2619.
